Biosynthesis of secondary metabolites - Enterobacter sichuanensis (part 3 of 3)
KEGG pathway esh01110
Organism: Enterobacter sichuanensis (Prokaryotes > Bacteria > Enterobacteria > Enterobacter)
Genes are placed on KEGG's reference pathway by orthology. The organism may not use every step.

Further reactions
Phosphatidylcholine <=> (9Z,12Z,15Z)-Octadecatrienoic acid. Phosphatidylcholine + H2O <=> 2-Acyl-sn-glycero-3-phosphocholine + (9Z,12Z,15Z)-Octadecatrienoic acid (R07860, EC 3.1.1.32). Catalysed by phospholipase A1/A2: C1N69_22070.
ADP <=> ATP. ATP + NDP <=> ADP + Nucleoside triphosphate (R00331, EC 2.7.4.6). Catalysed by nucleoside-diphosphate kinase: C1N69_16840.
L-Glutamate 5-semialdehyde <=> L-Glutamyl 5-phosphate. L-Glutamate 5-semialdehyde + Orthophosphate + NADP+ <=> L-Glutamyl 5-phosphate + NADPH + H+ (R03313, EC 1.2.1.41). Catalysed by glutamate-5-semialdehyde dehydrogenase: proA (C1N69_04465).
N-Acetyl-L-glutamate 5-semialdehyde <=> N-Acetyl-L-glutamate 5-phosphate. N-Acetyl-L-glutamate 5-semialdehyde + Orthophosphate + NADP+ <=> N-Acetyl-L-glutamate 5-phosphate + NADPH + H+ (R03443, EC 1.2.1.38). Catalysed by N-acetyl-gamma-glutamyl-phosphate reductase: C1N69_22415.
L-Ornithine <=> Putrescine. L-Ornithine <=> Putrescine + CO2 (R00670, EC 4.1.1.17). Catalysed by ornithine decarboxylase: speF (C1N69_06300), speF (C1N69_19105).
N-Methylputrescine <=> 1-Methylpyrrolinium. N-Methylputrescine + Oxygen + H+ <=> 1-Methylpyrrolinium + Hydrogen peroxide + Ammonia (R04027, EC 1.4.3.21). Catalysed by primary-amine oxidase: C1N69_10505.
S-Adenosylmethioninamine + Putrescine <=> Spermidine. S-Adenosylmethioninamine + Putrescine <=> 5'-Methylthioadenosine + Spermidine (R01920, EC 2.5.1.16). Catalysed by spermidine synthase: C1N69_03715.
sn-Glycerol 3-phosphate <=> Glycerone phosphate. sn-Glycerol 3-phosphate + NAD+ <=> Glycerone phosphate + NADH + H+ (R00842, EC 1.1.1.94). Catalysed by glycerol-3-phosphate dehydrogenase (NAD(P)+): C1N69_00625.
sn-Glycerol 3-phosphate <=> Glycerone phosphate. sn-Glycerol 3-phosphate + NADP+ <=> Glycerone phosphate + NADPH + H+ (R00844, EC 1.1.1.94). Catalysed by glycerol-3-phosphate dehydrogenase (NAD(P)+): C1N69_00625.
sn-Glycerol 3-phosphate <=> Glycerone phosphate. sn-Glycerol 3-phosphate + FAD <=> Glycerone phosphate + FADH2 (R00848, EC 1.1.5.3). Catalysed by glycerol-3-phosphate dehydrogenase: C1N69_21500; glycerol-3-phosphate dehydrogenase subunit C: glpC (C1N69_15730).
sn-Glycerol 3-phosphate <=> 1-Acyl-sn-glycerol 3-phosphate. sn-Glycerol 3-phosphate + Acyl-CoA <=> 1-Acyl-sn-glycerol 3-phosphate + CoA (R00851, EC 2.3.1.15). Catalysed by glycerol-3-phosphate O-acyltransferase: C1N69_01485.
sn-Glycerol 3-phosphate <=> 1-Acyl-sn-glycerol 3-phosphate. Acyl phosphate + sn-Glycerol 3-phosphate <=> 1-Acyl-sn-glycerol 3-phosphate + Orthophosphate (R12241, EC 2.3.1.275). Catalysed by acyl phosphate:glycerol-3-phosphate acyltransferase: C1N69_19500.
D-Ribulose 5-phosphate <=> D-Xylulose 5-phosphate (R01529, EC 5.1.3.1). Catalysed by ribulose-phosphate 3-epimerase: C1N69_21315.
2-Polyprenyl-6-methoxyphenol <=> 2-Polyprenyl-6-methoxy-1,4-benzoquinone. 2-Polyprenyl-6-methoxyphenol + Oxygen <=> 2-Polyprenyl-6-methoxy-1,4-benzoquinone + H2O (R08773, EC 1.14.13.-). Catalysed by 2-octaprenyl-6-methoxyphenol hydroxylase: C1N69_18825.
2-Polyprenyl-6-methoxy-1,4-benzoquinone <=> 2-Polyprenyl-3-methyl-6-methoxy-1,4-benzoquinone. 2-Polyprenyl-6-methoxy-1,4-benzoquinone + S-Adenosyl-L-methionine <=> 2-Polyprenyl-3-methyl-6-methoxy-1,4-benzoquinone + S-Adenosyl-L-homocysteine (R08774). Catalysed by demethylmenaquinone methyltransferase / 2-methoxy-6-polyprenyl-1,4-benzoquinol methylase: C1N69_22005.
2-Polyprenyl-3-methyl-6-methoxy-1,4-benzoquinone <=> 2-Polyprenyl-3-methyl-5-hydroxy-6-methoxy-1,4-benzoquinone. 2-Polyprenyl-3-methyl-6-methoxy-1,4-benzoquinone + Reduced acceptor + Oxygen <=> 2-Polyprenyl-3-methyl-5-hydroxy-6-methoxy-1,4-benzoquinone + Acceptor + H2O (R08775, EC 1.14.13.-). Catalysed by 3-demethoxyubiquinol 3-hydroxylase: C1N69_06180.
D-Fructose 6-phosphate <=> D-Fructose 1,6-bisphosphate. ATP + D-Fructose 6-phosphate <=> ADP + D-Fructose 1,6-bisphosphate (R00756, EC 2.7.1.11). Catalysed by 6-phosphofructokinase 1: pfkA (C1N69_22565); 6-phosphofructokinase 2: C1N69_09275.
D-Fructose 1,6-bisphosphate <=> Glycerone phosphate + D-Glyceraldehyde 3-phosphate (R01068, EC 4.1.2.13). Catalysed by fructose-bisphosphate aldolase, class II: C1N69_01695, C1N69_18895; fructose-bisphosphate aldolase, class I: C1N69_15140.
D-Glyceraldehyde 3-phosphate <=> Glycerone phosphate (R01015, EC 5.3.1.1). Catalysed by triosephosphate isomerase (TIM): C1N69_22545.
D-Glyceraldehyde 3-phosphate <=> 3-Phospho-D-glyceroyl phosphate. D-Glyceraldehyde 3-phosphate + Orthophosphate + NAD+ <=> 3-Phospho-D-glyceroyl phosphate + NADH + H+ (R01061, EC 1.2.1.12). Catalysed by glyceraldehyde 3-phosphate dehydrogenase (phosphorylating): C1N69_09040, gap (C1N69_10835), gap (C1N69_13355).
D-Glyceraldehyde 3-phosphate + D-Fructose 6-phosphate <=> D-Erythrose 4-phosphate + D-Xylulose 5-phosphate. D-Fructose 6-phosphate + D-Glyceraldehyde 3-phosphate <=> D-Erythrose 4-phosphate + D-Xylulose 5-phosphate (R01067, EC 2.2.1.1). Catalysed by transketolase: C1N69_15905, C1N69_15910, tkt (C1N69_16445), tkt (C1N69_18910).
D-Glyceraldehyde 3-phosphate + Sedoheptulose 7-phosphate <=> D-Xylulose 5-phosphate + D-Ribose 5-phosphate. Sedoheptulose 7-phosphate + D-Glyceraldehyde 3-phosphate <=> D-Ribose 5-phosphate + D-Xylulose 5-phosphate (R01641, EC 2.2.1.1). Catalysed by transketolase: C1N69_15905, C1N69_15910, tkt.
D-Ribose 5-phosphate <=> 5-Phospho-alpha-D-ribose 1-diphosphate. ATP + D-Ribose 5-phosphate <=> AMP + 5-Phospho-alpha-D-ribose 1-diphosphate (R01049, EC 2.7.6.1). Catalysed by ribose-phosphate pyrophosphokinase: C1N69_12900.
D-Ribose 5-phosphate <=> D-Ribulose 5-phosphate (R01056, EC 5.3.1.6). Catalysed by ribose 5-phosphate isomerase A: C1N69_18870.
D-Glyceraldehyde 3-phosphate + Sedoheptulose 7-phosphate <=> D-Erythrose 4-phosphate + D-Fructose 6-phosphate. Sedoheptulose 7-phosphate + D-Glyceraldehyde 3-phosphate <=> D-Erythrose 4-phosphate + D-Fructose 6-phosphate (R08575, EC 2.2.1.2). Catalysed by transaldolase: tal (C1N69_03215), tal (C1N69_16440).
D-Fructose 6-phosphate <=> D-Fructose 1,6-bisphosphate. D-Fructose 1,6-bisphosphate + H2O <=> D-Fructose 6-phosphate + Orthophosphate (R00762, EC 3.1.3.11). Catalysed by fructose-1,6-bisphosphatase II: glpX (C1N69_22525); fructose-1,6-bisphosphatase I: C1N69_02385.
L-2-Aminoadipate <=> 2-Oxoadipate. L-2-Aminoadipate + 2-Oxoglutarate <=> 2-Oxoadipate + L-Glutamate (R01939, EC 2.6.1.39). Catalysed by 2-aminoadipate transaminase: C1N69_17680.
2-Oxoadipate <=> Glutaryl-CoA. 2-Oxoadipate + CoA + NAD+ <=> Glutaryl-CoA + CO2 + NADH + H+ (R01933, EC 1.2.1.-). Catalysed by dihydrolipoyl dehydrogenase: lpdA; 2-oxoglutarate dehydrogenase E2 component (dihydrolipoamide succinyltransferase): C1N69_06415.
Indole <=> L-Tryptophan. L-Serine + Indole <=> L-Tryptophan + H2O (R00674, EC 4.2.1.20). Catalysed by tryptophan synthase alpha chain: C1N69_12585; tryptophan synthase beta chain: trpB.
S-Adenosyl-L-methionine <=> S-Adenosylmethioninamine. S-Adenosyl-L-methionine + H+ <=> S-Adenosylmethioninamine + CO2 (R00178, EC 4.1.1.50). Catalysed by S-adenosylmethionine decarboxylase: C1N69_03710.
Shikimate <=> 3-Dehydroshikimate. Shikimate + PQQ <=> 3-Dehydroshikimate + PQQH2 (R02415, EC 1.1.5.8). Catalysed by quinate dehydrogenase (quinone): C1N69_10890.
L-Arginine <=> L-Citrulline. L-Arginine + H2O <=> L-Citrulline + Ammonia (R00552, EC 3.5.3.6). Catalysed by arginine deiminase: arcA (C1N69_02550).
L-Arginine <=> Agmatine. L-Arginine <=> Agmatine + CO2 (R00566, EC 4.1.1.19). Catalysed by arginine decarboxylase: C1N69_18930.
Agmatine <=> Putrescine. Agmatine + H2O <=> Putrescine + Urea (R01157, EC 3.5.3.11). Catalysed by agmatinase: speB (C1N69_18925).
Prephenate <=> 3-(4-Hydroxyphenyl)pyruvate. Prephenate + NAD+ <=> 3-(4-Hydroxyphenyl)pyruvate + CO2 + NADH + H+ (R01728, EC 1.3.1.12). Catalysed by chorismate mutase / prephenate dehydrogenase: tyrA.
Isocitrate <=> Oxalosuccinate. Isocitrate + NADP+ <=> Oxalosuccinate + NADPH + H+ (R01899, EC 1.1.1.42). Catalysed by isocitrate dehydrogenase: C1N69_08925.
Oxalosuccinate <=> 2-Oxoglutarate. Oxalosuccinate <=> 2-Oxoglutarate + CO2 (R00268, EC 1.1.1.42). Catalysed by isocitrate dehydrogenase: C1N69_08925.
(S)-Malate <=> Oxaloacetate. (S)-Malate + Quinone <=> Oxaloacetate + Hydroquinone (R00361, EC 1.1.5.4). Catalysed by malate dehydrogenase (quinone): mqo (C1N69_15625).
(S)-Malate <=> Fumarate. (S)-Malate <=> Fumarate + H2O (R01082, EC 4.2.1.2). Catalysed by fumarate hydratase D: C1N69_09640; fumarate hydratase, class I: C1N69_07875, C1N69_09970, C1N69_14355; fumarate hydratase, class II: fumC (C1N69_09975).
D-Glucose 1-phosphate <=> alpha-D-Glucose 6-phosphate (R00959, EC 5.4.2.2). Catalysed by phosphoglucomutase: C1N69_06290.
alpha-D-Glucose 6-phosphate <=> beta-D-Glucose 6-phosphate (R02739, EC 5.1.3.15, 5.3.1.9). Catalysed by glucose-6-phosphate 1-epimerase: C1N69_09035; glucose-6-phosphate isomerase: C1N69_01255.
beta-D-Glucose 6-phosphate <=> D-Glucono-1,5-lactone 6-phosphate. beta-D-Glucose 6-phosphate + NADP+ <=> D-Glucono-1,5-lactone 6-phosphate + NADPH + H+ (R02736, EC 1.1.1.363, 1.1.1.49). Catalysed by glucose-6-phosphate 1-dehydrogenase: zwf (C1N69_13750).
D-Glucono-1,5-lactone 6-phosphate <=> 6-Phospho-D-gluconate. D-Glucono-1,5-lactone 6-phosphate + H2O <=> 6-Phospho-D-gluconate (R02035, EC 3.1.1.31). Catalysed by 6-phosphogluconolactonase: C1N69_02455, C1N69_06595.
6-Phospho-D-gluconate <=> D-Ribulose 5-phosphate. 6-Phospho-D-gluconate + NADP+ <=> D-Ribulose 5-phosphate + CO2 + NADPH + H+ (R01528, EC 1.1.1.44). Catalysed by 6-phosphogluconate dehydrogenase: C1N69_14885.
6-Phospho-D-gluconate <=> D-Ribulose 5-phosphate. 6-Phospho-D-gluconate + NAD+ <=> D-Ribulose 5-phosphate + CO2 + NADH + H+ (R10221, EC 1.1.1.343). Catalysed by 6-phosphogluconate dehydrogenase: C1N69_14885.
beta-D-Glucose 6-phosphate <=> D-Glucono-1,5-lactone 6-phosphate. beta-D-Glucose 6-phosphate + NAD+ <=> D-Glucono-1,5-lactone 6-phosphate + NADH + H+ (R10907, EC 1.1.1.363). Catalysed by glucose-6-phosphate 1-dehydrogenase: zwf.
alpha-D-Glucose 6-phosphate <=> beta-D-Fructose 6-phosphate (R02740, EC 5.3.1.9). Catalysed by glucose-6-phosphate isomerase: C1N69_01255.
alpha-D-Glucose 6-phosphate <=> D-Fructose 6-phosphate (R13199, EC 5.3.1.9). Catalysed by glucose-6-phosphate isomerase: C1N69_01255.
D-Glucose 1-phosphate <=> D-Glucose 6-phosphate (R08639, EC 5.4.2.2). Catalysed by phosphoglucomutase: C1N69_06290.
D-Glucose 6-phosphate <=> D-Glucose. ATP + D-Glucose <=> ADP + D-Glucose 6-phosphate (R00299, EC 2.7.1.2). Catalysed by glucokinase: C1N69_16190.
D-Gluconic acid <=> 6-Phospho-D-gluconate. ATP + D-Gluconic acid <=> ADP + 6-Phospho-D-gluconate (R01737, EC 2.7.1.12). Catalysed by gluconokinase: C1N69_01475.
D-Glucose <=> D-Glucono-1,5-lactone. D-Glucose + Ubiquinone <=> D-Glucono-1,5-lactone + Ubiquinol (R06620, EC 1.1.5.2). Catalysed by quinoprotein glucose dehydrogenase: C1N69_03730.
D-Glucose 6-phosphate <=> D-Fructose 6-phosphate (R00771, EC 5.3.1.9). Catalysed by glucose-6-phosphate isomerase: C1N69_01255.
1D-myo-Inositol 3-phosphate <=> myo-Inositol. 1D-myo-Inositol 3-phosphate + H2O <=> myo-Inositol + Orthophosphate (R01187, EC 3.1.3.25). Catalysed by myo-inositol-1(or 4)-monophosphatase: C1N69_16930.
myo-Inositol <=> 2,4,6/3,5-Pentahydroxycyclohexanone. myo-Inositol + NAD+ <=> 2,4,6/3,5-Pentahydroxycyclohexanone + NADH + H+ (R01183, EC 1.1.1.18). Catalysed by myo-inositol 2-dehydrogenase / D-chiro-inositol 1-dehydrogenase: iolG (C1N69_16695).
Starch <=> D-Glucose 1-phosphate. Starch + Orthophosphate <=> Amylose + D-Glucose 1-phosphate (R02111, EC 2.4.1.1). Catalysed by glycogen phosphorylase: C1N69_21475, C1N69_21505; 4-alpha-glucanotransferase: C1N69_21470.
Starch <=> Maltose + Dextrin. Starch <=> Dextrin + Maltose (R02112, EC 3.2.1.1). Catalysed by alpha-amylase: C1N69_00790, C1N69_14185; maltose alpha-D-glucosyltransferase / alpha-amylase: C1N69_10930.
Maltodextrin <=> Maltose. Maltodextrin + H2O <=> Maltose (R11262, EC 3.2.1.1). Catalysed by alpha-amylase: C1N69_00790, C1N69_14185; maltose alpha-D-glucosyltransferase / alpha-amylase: C1N69_10930.
alpha,alpha-Trehalose <=> D-Glucose. alpha,alpha-Trehalose + H2O <=> 2 D-Glucose (R00010, EC 3.2.1.28). Catalysed by alpha,alpha-trehalase: treA (C1N69_13400), treF (C1N69_21760).
L-Homoserine <=> O-Succinyl-L-homoserine. Succinyl-CoA + L-Homoserine <=> CoA + O-Succinyl-L-homoserine (R01777, EC 2.3.1.46). Catalysed by homoserine O-succinyltransferase/O-acetyltransferase: C1N69_01195.
O-Succinyl-L-homoserine <=> Succinate + L-Cystathionine. O-Succinyl-L-homoserine + L-Cysteine <=> L-Cystathionine + Succinate (R03260, EC 2.5.1.48). Catalysed by cystathionine gamma-synthase: C1N69_22460.
Succinate <=> Fumarate. Succinate + NAD+ <=> Fumarate + NADH + H+ (R00402, EC 1.3.1.6). Catalysed by fumarate reductase (NADH): C1N69_14345.
Succinate <=> Succinyl-CoA. ATP + Succinate + CoA <=> ADP + Orthophosphate + Succinyl-CoA (R00405, EC 6.2.1.5). Catalysed by succinyl-CoA synthetase alpha subunit: C1N69_06425; succinyl-CoA synthetase beta subunit: C1N69_06420.
Succinate <=> Fumarate. Quinone + Succinate <=> Hydroquinone + Fumarate (R02164, EC 1.3.5.1). Catalysed by succinate dehydrogenase flavoprotein subunit: C1N69_06400; succinate dehydrogenase iron-sulfur subunit: sdhB (C1N69_06405); succinate dehydrogenase cytochrome b subunit: C1N69_06390; succinate dehydrogenase membrane anchor subunit: C1N69_06395; succinate dehydrogenase flavoprotein subunit: C1N69_01975; succinate dehydrogenase iron-sulfur subunit: C1N69_01970; succinate dehydrogenase subunit C: C1N69_01965; succinate dehydrogenase subunit D: C1N69_01960.
L-Threonine <=> Glycine. L-Threonine <=> Glycine + Acetaldehyde (R00751, EC 4.1.2.48). Catalysed by threonine aldolase: C1N69_07305.
L-Threonine <=> 2-Oxobutanoate. L-Threonine <=> 2-Oxobutanoate + Ammonia (R00996, EC 4.3.1.19). Catalysed by threonine dehydratase: C1N69_20055, ilvA.
Fe-coproporphyrin III <=> Coproporphyrin III. Fe-coproporphyrin III + 2 H+ <=> Coproporphyrin III + Fe2+ (R11329, EC 4.99.1.9). Catalysed by protoporphyrin/coproporphyrin ferrochelatase: C1N69_05215.
Aminofructose 6-phosphate <=> Iminoerythrose 4-phosphate. Aminofructose 6-phosphate + D-Ribose 5-phosphate <=> Iminoerythrose 4-phosphate + Sedoheptulose 7-phosphate (R06590, EC 2.2.1.1). Catalysed by transketolase: C1N69_15905, C1N69_15910, tkt.
Cadaverine <=> 5-Aminopentanal. Cadaverine + H2O + Oxygen <=> 5-Aminopentanal + Ammonia + Hydrogen peroxide (R06740, EC 1.4.3.21). Catalysed by primary-amine oxidase: C1N69_10505.
AMP <=> ADP. ATP + AMP <=> 2 ADP (R00127, EC 2.7.4.3). Catalysed by adenylate kinase: C1N69_05210.
IMP <=> 1-(5'-Phosphoribosyl)-5-formamido-4-imidazolecarboxamide. IMP + H2O <=> 1-(5'-Phosphoribosyl)-5-formamido-4-imidazolecarboxamide (R01127, EC 3.5.4.10). Catalysed by phosphoribosylaminoimidazolecarboxamide formyltransferase / IMP cyclohydrolase: purH (C1N69_01170).
IMP <=> Xanthosine 5'-phosphate. IMP + NAD+ + H2O <=> Xanthosine 5'-phosphate + NADH + H+ (R01130, EC 1.1.1.205). Catalysed by IMP dehydrogenase: C1N69_16770.
Xanthosine 5'-phosphate <=> Xanthine. Xanthosine 5'-phosphate + Diphosphate <=> Xanthine + 5-Phospho-alpha-D-ribose 1-diphosphate (R02142, EC 2.4.2.22, 2.4.2.8). Catalysed by hypoxanthine phosphoribosyltransferase: C1N69_03735; xanthine phosphoribosyltransferase: C1N69_04440.
Xanthosine 5'-phosphate <=> Xanthosine. Xanthosine 5'-phosphate + H2O <=> Xanthosine + Orthophosphate (R02719, EC 3.1.3.5). Catalysed by 5'-nucleotidase: C1N69_06225; 5'/3'-nucleotidase: C1N69_18190; 5'-nucleotidase / UDP-sugar diphosphatase: ushA (C1N69_05235).
Xanthosine <=> Xanthine. Xanthosine + Orthophosphate <=> Xanthine + alpha-D-Ribose 1-phosphate (R02297, EC 2.4.2.1). Catalysed by purine-nucleoside phosphorylase: deoD (C1N69_03085); purine/pyrimidine-nucleoside phosphorylase: C1N69_04715.
L-Asparagine <=> L-Aspartate. ATP + L-Aspartate + Ammonia <=> AMP + Diphosphate + L-Asparagine (R00483, EC 6.3.1.1). Catalysed by aspartate--ammonia ligase: C1N69_22890.
L-Asparagine <=> L-Aspartate. L-Asparagine + H2O <=> L-Aspartate + Ammonia (R00485, EC 3.5.1.1). Catalysed by L-asparaginase: C1N69_09070; L-asparaginase / beta-aspartyl-peptidase: C1N69_06975.
Sulfate <=> Adenylyl sulfate. ATP + Sulfate <=> Diphosphate + Adenylyl sulfate (R00529, EC 2.7.7.4). Catalysed by sulfate adenylyltransferase subunit 1: C1N69_18230; sulfate adenylyltransferase subunit 2: C1N69_18235.
L-Asparagine <=> L-Aspartate. ATP + L-Aspartate + L-Glutamine + H2O <=> AMP + Diphosphate + L-Asparagine + L-Glutamate (R00578, EC 6.3.5.4). Catalysed by asparagine synthase (glutamine-hydrolysing): asnB (C1N69_06220).
N-Acetylornithine <=> L-Ornithine. N-Acetylornithine + H2O <=> Acetate + L-Ornithine (R00669, EC 3.5.1.16). Catalysed by acetylornithine deacetylase: C1N69_22420.
Ethanol <=> Acetaldehyde. Ethanol + NADP+ <=> Acetaldehyde + NADPH + H+ (R00746, EC 1.1.1.2). Catalysed by alcohol/geraniol dehydrogenase (NADP+): C1N69_20510.
Ethanol <=> Acetaldehyde. Ethanol + NAD+ <=> Acetaldehyde + NADH + H+ (R00754, EC 1.1.1.1). Catalysed by S-(hydroxymethyl)glutathione dehydrogenase / alcohol dehydrogenase: C1N69_10880; acetaldehyde dehydrogenase / alcohol dehydrogenase: C1N69_12690; alcohol dehydrogenase, propanol-preferring: C1N69_11600.
5-Phosphoribosylamine <=> 5-Phospho-alpha-D-ribose 1-diphosphate. 5-Phosphoribosylamine + Diphosphate + L-Glutamate <=> L-Glutamine + 5-Phospho-alpha-D-ribose 1-diphosphate + H2O (R01072, EC 2.4.2.14). Catalysed by amidophosphoribosyltransferase: C1N69_16000.
L-Leucine <=> 4-Methyl-2-oxopentanoate. L-Leucine + 2-Oxoglutarate <=> 4-Methyl-2-oxopentanoate + L-Glutamate (R01090, EC 2.6.1.42). Catalysed by branched-chain amino acid aminotransferase: C1N69_22290.
alpha-D-Glucose <=> beta-D-Glucose (R01602, EC 5.1.3.3). Catalysed by aldose 1-epimerase: galM (C1N69_06540).
beta-D-Glucose <=> beta-D-Glucose 6-phosphate. ATP + beta-D-Glucose <=> ADP + beta-D-Glucose 6-phosphate (R01600, EC 2.7.1.2). Catalysed by glucokinase: C1N69_16190.
Apo-[acyl-carrier protein] <=> Acyl-carrier protein. CoA + Apo-[acyl-carrier protein] <=> Adenosine 3',5'-bisphosphate + Acyl-carrier protein (R01625, EC 2.7.8.7). Catalysed by holo-[acyl-carrier protein] synthase: acpS (C1N69_04235), acpS (C1N69_17035); enterobactin synthetase component D / holo-[acyl-carrier protein] synthase: C1N69_05795.
alpha-D-Glucose <=> alpha-D-Glucose 6-phosphate. ATP + alpha-D-Glucose <=> ADP + alpha-D-Glucose 6-phosphate (R01786, EC 2.7.1.2). Catalysed by glucokinase: C1N69_16190.
(S)-3-Hydroxybutanoyl-CoA <=> Acetoacetyl-CoA. (S)-3-Hydroxybutanoyl-CoA + NAD+ <=> Acetoacetyl-CoA + NADH + H+ (R01975, EC 1.1.1.35). Catalysed by 3-hydroxyacyl-CoA dehydrogenase / enoyl-CoA hydratase / 3-hydroxybutyryl-CoA epimerase: fadJ (C1N69_16110); 3-hydroxyacyl-CoA dehydrogenase / enoyl-CoA hydratase / 3-hydroxybutyryl-CoA epimerase / enoyl-CoA isomerase: fadB (C1N69_21950).
N-Acetylornithine <=> N-Acetyl-L-glutamate 5-semialdehyde. N-Acetylornithine + 2-Oxoglutarate <=> N-Acetyl-L-glutamate 5-semialdehyde + L-Glutamate (R02283, EC 2.6.1.11). Catalysed by acetylornithine/N-succinyldiaminopimelate aminotransferase: C1N69_21255.
Prunasin <=> Mandelonitrile. Prunasin + H2O <=> Mandelonitrile + D-Glucose (R02558, EC 3.2.1.21). Catalysed by beta-glucosidase: C1N69_15320.
(R,R)-Butane-2,3-diol <=> (R)-Acetoin. (R,R)-Butane-2,3-diol + NAD+ <=> (R)-Acetoin + NADH + H+ (R02946, EC 1.1.1.4). Catalysed by meso-butanediol dehydrogenase / (S,S)-butanediol dehydrogenase / diacetyl reductase: C1N69_05715.
Prunasin <=> Amygdalin. Prunasin + D-Glucose <=> Amygdalin + H2O (R02985, EC 3.2.1.21). Catalysed by beta-glucosidase: C1N69_15320.
(S)-3-Hydroxybutanoyl-CoA <=> Crotonoyl-CoA. (S)-3-Hydroxybutanoyl-CoA <=> Crotonoyl-CoA + H2O (R03026, EC 4.2.1.17). Catalysed by enoyl-CoA hydratase: C1N69_10545; 3-hydroxyacyl-CoA dehydrogenase / enoyl-CoA hydratase / 3-hydroxybutyryl-CoA epimerase: fadJ; 3-hydroxyacyl-CoA dehydrogenase / enoyl-CoA hydratase / 3-hydroxybutyryl-CoA epimerase / enoyl-CoA isomerase: fadB.
(S,S)-Butane-2,3-diol <=> (S)-Acetoin. (S,S)-Butane-2,3-diol + NAD+ <=> (S)-Acetoin + NADH + H+ (R03707, EC 1.1.1.76). Catalysed by meso-butanediol dehydrogenase / (S,S)-butanediol dehydrogenase / diacetyl reductase: C1N69_05715.
5-Phosphoribosylamine <=> 5'-Phosphoribosylglycinamide. ATP + 5-Phosphoribosylamine + Glycine <=> ADP + Orthophosphate + 5'-Phosphoribosylglycinamide (R04144, EC 6.3.4.13). Catalysed by phosphoribosylamine---glycine ligase: C1N69_01165.
5'-Phosphoribosylglycinamide <=> 5'-Phosphoribosyl-N-formylglycinamide. 10-Formyltetrahydrofolate + 5'-Phosphoribosylglycinamide <=> Tetrahydrofolate + 5'-Phosphoribosyl-N-formylglycinamide (R04325, EC 2.1.2.2). Catalysed by phosphoribosylglycinamide formyltransferase 1: C1N69_16605.
5'-Phosphoribosyl-N-formylglycinamide <=> 2-(Formamido)-N1-(5'-phosphoribosyl)acetamidine. ATP + 5'-Phosphoribosyl-N-formylglycinamide + L-Glutamine + H2O <=> ADP + Orthophosphate + 2-(Formamido)-N1-(5'-phosphoribosyl)acetamidine + L-Glutamate (R04463, EC 6.3.5.3). Catalysed by phosphoribosylformylglycinamidine synthase: C1N69_16990.
2-(Formamido)-N1-(5'-phosphoribosyl)acetamidine <=> Aminoimidazole ribotide. ATP + 2-(Formamido)-N1-(5'-phosphoribosyl)acetamidine <=> ADP + Orthophosphate + Aminoimidazole ribotide (R04208, EC 6.3.3.1). Catalysed by phosphoribosylformylglycinamidine cyclo-ligase: C1N69_16600.
Aminoimidazole ribotide <=> 5-Carboxyamino-1-(5-phospho-D-ribosyl)imidazole. ATP + Aminoimidazole ribotide + HCO3- <=> ADP + Orthophosphate + 5-Carboxyamino-1-(5-phospho-D-ribosyl)imidazole (R07404, EC 6.3.4.18). Catalysed by 5-(carboxyamino)imidazole ribonucleotide synthase: C1N69_05315.
5-Carboxyamino-1-(5-phospho-D-ribosyl)imidazole <=> 1-(5-Phospho-D-ribosyl)-5-amino-4-imidazolecarboxylate (R07405, EC 5.4.99.18). Catalysed by 5-(carboxyamino)imidazole ribonucleotide mutase: purE (C1N69_05320).
1-(5-Phospho-D-ribosyl)-5-amino-4-imidazolecarboxylate <=> 1-(5'-Phosphoribosyl)-5-amino-4-(N-succinocarboxamide)-imidazole. ATP + 1-(5-Phospho-D-ribosyl)-5-amino-4-imidazolecarboxylate + L-Aspartate <=> ADP + Orthophosphate + 1-(5'-Phosphoribosyl)-5-amino-4-(N-succinocarboxamide)-imidazole (R04591, EC 6.3.2.6). Catalysed by phosphoribosylaminoimidazole-succinocarboxamide synthase: C1N69_16515.
1-(5'-Phosphoribosyl)-5-amino-4-(N-succinocarboxamide)-imidazole <=> 1-(5'-Phosphoribosyl)-5-amino-4-imidazolecarboxamide. 1-(5'-Phosphoribosyl)-5-amino-4-(N-succinocarboxamide)-imidazole <=> Fumarate + 1-(5'-Phosphoribosyl)-5-amino-4-imidazolecarboxamide (R04559, EC 4.3.2.2). Catalysed by adenylosuccinate lyase: C1N69_08900.
1-(5'-Phosphoribosyl)-5-amino-4-imidazolecarboxamide <=> 1-(5'-Phosphoribosyl)-5-formamido-4-imidazolecarboxamide. 10-Formyltetrahydrofolate + 1-(5'-Phosphoribosyl)-5-amino-4-imidazolecarboxamide <=> Tetrahydrofolate + 1-(5'-Phosphoribosyl)-5-formamido-4-imidazolecarboxamide (R04560, EC 2.1.2.3). Catalysed by phosphoribosylaminoimidazolecarboxamide formyltransferase / IMP cyclohydrolase: purH.
5'-Phosphoribosylglycinamide <=> 5'-Phosphoribosyl-N-formylglycinamide. Formate + ATP + 5'-Phosphoribosylglycinamide <=> ADP + Orthophosphate + 5'-Phosphoribosyl-N-formylglycinamide (R06974, EC 6.3.1.21). Catalysed by phosphoribosylglycinamide formyltransferase 2: C1N69_13735.
(2S,3S)-3-Hydroxy-2-methylbutanoyl-CoA <=> 2-Methylacetoacetyl-CoA. (2S,3S)-3-Hydroxy-2-methylbutanoyl-CoA + NAD+ <=> 2-Methylacetoacetyl-CoA + NADH + H+ (R04203, EC 1.1.1.35). Catalysed by 3-hydroxyacyl-CoA dehydrogenase / enoyl-CoA hydratase / 3-hydroxybutyryl-CoA epimerase: fadJ; 3-hydroxyacyl-CoA dehydrogenase / enoyl-CoA hydratase / 3-hydroxybutyryl-CoA epimerase / enoyl-CoA isomerase: fadB.
(2S,3S)-3-Hydroxy-2-methylbutanoyl-CoA <=> 2-Methylbut-2-enoyl-CoA. (2S,3S)-3-Hydroxy-2-methylbutanoyl-CoA <=> 2-Methylbut-2-enoyl-CoA + H2O (R04204, EC 4.2.1.17). Catalysed by enoyl-CoA hydratase: C1N69_10545; 3-hydroxyacyl-CoA dehydrogenase / enoyl-CoA hydratase / 3-hydroxybutyryl-CoA epimerase: fadJ; 3-hydroxyacyl-CoA dehydrogenase / enoyl-CoA hydratase / 3-hydroxybutyryl-CoA epimerase / enoyl-CoA isomerase: fadB.
2-Octaprenyl-6-methoxy-1,4-benzoquinone <=> 2-Octaprenyl-3-methyl-6-methoxy-1,4-benzoquinone. 2-Octaprenyl-6-methoxy-1,4-benzoquinone + S-Adenosyl-L-methionine <=> 2-Octaprenyl-3-methyl-6-methoxy-1,4-benzoquinone + S-Adenosyl-L-homocysteine (R04990). Catalysed by demethylmenaquinone methyltransferase / 2-methoxy-6-polyprenyl-1,4-benzoquinol methylase: C1N69_22005.
2-Octaprenyl-3-methyl-5-hydroxy-6-methoxy-1,4-benzoquinone <=> Ubiquinone-8. 2-Octaprenyl-3-methyl-5-hydroxy-6-methoxy-1,4-benzoquinone + S-Adenosyl-L-methionine <=> Ubiquinone-8 + S-Adenosyl-L-homocysteine (R05614, EC 2.1.1.64). Catalysed by 2-polyprenyl-6-hydroxyphenyl methylase / 3-demethylubiquinone-9 3-methyltransferase: C1N69_15690.
meso-2,3-Butanediol <=> (R)-Acetoin. meso-2,3-Butanediol + NAD+ <=> (R)-Acetoin + NADH + H+ (R10505, EC 1.1.1.-). Catalysed by meso-butanediol dehydrogenase / (S,S)-butanediol dehydrogenase / diacetyl reductase: C1N69_05715.
UDP-glucose <=> D-Glucose 1-phosphate. UTP + D-Glucose 1-phosphate <=> Diphosphate + UDP-glucose (R00289, EC 2.7.7.9). Catalysed by UTP--glucose-1-phosphate uridylyltransferase: C1N69_12705, C1N69_14945.
D-Fructose <=> D-Fructose 6-phosphate. ATP + D-Fructose <=> ADP + D-Fructose 6-phosphate (R00760, EC 2.7.1.4). Catalysed by fructokinase: C1N69_04725, C1N69_11495.
Sucrose <=> D-Fructose. Sucrose + H2O <=> D-Fructose + D-Glucose (R00801, EC 3.2.1.20, 3.2.1.26). Catalysed by alpha-glucosidase: C1N69_04760, C1N69_06925; beta-fructofuranosidase: C1N69_11480, C1N69_15195.
UDP-glucose <=> alpha,alpha'-Trehalose 6-phosphate. UDP-glucose + alpha-D-Glucose 6-phosphate <=> UDP + alpha,alpha'-Trehalose 6-phosphate (R02737, EC 2.4.1.15). Catalysed by trehalose 6-phosphate synthase: C1N69_13990.
alpha,alpha'-Trehalose 6-phosphate <=> alpha,alpha-Trehalose. alpha,alpha'-Trehalose 6-phosphate + H2O <=> alpha,alpha-Trehalose + Orthophosphate (R02778, EC 3.1.3.12). Catalysed by trehalose 6-phosphate phosphatase: C1N69_13995.
Enzyme N6-(dihydrolipoyl)lysine + NAD+ <=> Enzyme N6-(lipoyl)lysine + NADH + H+ (R07618, EC 1.8.1.4). Catalysed by dihydrolipoyl dehydrogenase: lpdA.
Sinigrin-6-phosphate + H2O <=> Allyl isothiocyanate + Sulfate + D-Glucose 6-phosphate (R13792, EC 3.2.1.86). Catalysed by 6-phospho-beta-glucosidase: C1N69_00225, C1N69_06900, C1N69_16590, C1N69_17995, C1N69_18570, C1N69_18795, C1N69_22025.

Other genes on the map
C1N69_21495: thiosulfate sulfurtransferase GlpE [K02439; EC 2.8.1.1]
C1N69_08695: phosphate acyltransferase PlsX [K03621; EC 2.3.1.274]
C1N69_20200: SCP2 domain-containing protein [K24843]

Modules complete in this genome
Valine/isoleucine biosynthesis, pyruvate => valine / 2-oxobutanoate => isoleucine (M00019)
Cysteine biosynthesis, serine => cysteine (M00021)
Shikimate pathway, phosphoenolpyruvate + erythrose-4P => chorismate (M00022)
Tryptophan biosynthesis, chorismate => tryptophan (M00023)
Phenylalanine biosynthesis, chorismate => phenylpyruvate => phenylalanine (M00024)
Riboflavin biosynthesis, plants and bacteria, GTP => riboflavin/FMN/FAD (M00125)
C10-C20 isoprenoid biosynthesis, bacteria (M00364)
Histidine biosynthesis, PRPP => histidine (M00026)
Glyoxylate cycle (M00012)
Menaquinone biosynthesis, chorismate (+ polyprenyl-PP) => menaquinol (M00116)
Ubiquinone biosynthesis, prokaryotes, chorismate (+ polyprenyl-PP) => ubiquinol (M00117)
Pantothenate biosynthesis, valine/L-aspartate => pantothenate (M00119)
Threonine biosynthesis, aspartate => homoserine => threonine (M00018)
Heme biosynthesis, plants and bacteria, glutamate => heme (M00121)
C5 isoprenoid biosynthesis, non-mevalonate pathway (M00096)
Trehalose biosynthesis, D-glucose-1P => trehalose (M00565)
Leucine biosynthesis, 2-oxoisovalerate => 2-oxoisocaproate (M00432)
Siroheme biosynthesis, glutamyl-tRNA => siroheme (M00846)
Aerobactin biosynthesis, lysine => aerobactin (M00918)
Ubiquinone biosynthesis, O2-independent, prokaryotes, chorismate (+ polyprenyl-PP) => ubiquinol (M00989)
